Cardiolipin Biosynthesis CL(a-13:0/15:0/23:0/23:0) (PW316908)

Organism: Mus musculus
Category: Metabolic
Propagated by homology from PW233856

Summary:
Cardiolipin (CL) is an important component of the inner mitochondrial membrane where it constitutes about 20% of the total lipid composition. It is essential for the optimal function of numerous enzymes that are involved in mitochondrial energy metabolism (Wikipedia). Cardiolipin biosynthesis occurs mainly in the mitochondria, but there also exists an alternative synthesis route for CDP-diacylglycerol that takes place in the endoplasmic reticulum. This second route may supplement this pathway. All membrane-localized enzymes are coloured dark green in the image. First, dihydroxyacetone phosphate (or glycerone phosphate) from glycolysis is used by the cytosolic enzyme glycerol-3-phosphate dehydrogenase [NAD(+)] to synthesize sn-glycerol 3-phosphate. Second, the mitochondrial outer membrane enzyme glycerol-3-phosphate acyltransferase esterifies an acyl-group to the sn-1 position of sn-glycerol 3-phosphate to form 1-acyl-sn-glycerol 3-phosphate (lysophosphatidic acid or LPA). Third, the enzyme 1-acyl-sn-glycerol-3-phosphate acyltransferase converts LPA into phosphatidic acid (PA or 1,2-diacyl-sn-glycerol 3-phosphate) by esterifying an acyl-group to the sn-2 position of the glycerol backbone. PA is then transferred to the inner mitochondrial membrane to continue cardiolipin synthesis. Fourth, magnesium-dependent phosphatidate cytidylyltransferase catalyzes the conversion of PA into CDP-diacylglycerol. Fifth, CDP-diacylglycerol--glycerol-3-phosphate 3-phosphatidyltransferase synthesizes phosphatidylglycerophosphate (PGP). Sixth, phosphatidylglycerophosphatase and protein-tyrosine phosphatase dephosphorylates PGP to form phosphatidylglycerol (PG). Last, cardiolipin synthase catalyzes the synthesis of cardiolipin by transferring a phosphatidyl group from a second CDP-diacylglycerol to PG. It requires a divalent metal cation cofactor.

Proteins:
Glycerol-3-phosphate dehydrogenase [NAD(+)], cytoplasmic (Gpd1, P13707); Glycerol-3-phosphate dehydrogenase [NAD(+)], cytoplasmic (Gpd1, Q5DTS5); 1-Acyl-sn-glycerol-3-phosphate acyltransferase epsilon (Agpat5, Q9D1E8); 1-acyl-sn-glycerol-3-phosphate acyltransferase epsilon (Agpat5, Q8CGN6); Phosphatidate cytidylyltransferase 2 (Cds2, Q99L43); Phosphatidate cytidylyltransferase 2 (Cds2, Q6NSU1); CDP-diacylglycerol--glycerol-3-phosphate 3-phosphatidyltransferase, mitochondrial (Pgs1, Q8BHF7); CDP-diacylglycerol--glycerol-3-phosphate 3-phosphatidyltransferase, mitochondrial (Pgs1, Q8R4R7); Phosphatidylglycerophosphatase and protein-tyrosine phosphatase 1 (Ptpmt1, Q66GT5); Phosphatidylglycerophosphatase and protein-tyrosine phosphatase 1 (Ptpmt1, Q9D622); Glycerol-3-phosphate acyltransferase; Cardiolipin synthase

Genes in the diagram:
Gpam, Crls1

Metabolites:
Anteisotridecanoyl-CoA; Coenzyme A; Cytidine monophosphate; Cytidine triphosphate; Dihydroxyacetone phosphate; Glycerol 3-phosphate; Hydrogen Ion; LysoPA(a-13:0/0:0); NAD; NADH; Pentadecanoyl-CoA; PG(16:0/16:0); Phosphate; Pyrophosphate; Water

Reactions among these elements:
1. Dihydroxyacetone phosphate + NADH => Glycerol 3-phosphate + NAD; enzyme: Glycerol-3-phosphate dehydrogenase [NAD(+)], cytoplasmic (Gpd1)
2. Anteisotridecanoyl-CoA + Glycerol 3-phosphate => Coenzyme A + LysoPA(a-13:0/0:0); enzyme: Glycerol-3-phosphate acyltransferase